matlab (sysbiolux/ISB705MetabolicNetworkModeling): Exchange and demand reactions
Organism: Homo sapiens
37 reactions.

Boundary reactions, cytosol, leaves the system: Phosphocreatine; 3-Dehydrochenodeoxychollyc acid; 7oxo-3alpha-hydroxy-5beta-cholan-24-oic acid; "3-Dehydrocholic acid; 3oxo-7alpha,12alpha-Dihydroxy-5beta-cholan-24-oic acid"; 3-dehydro-Deoxycholate; Cholic acid 3-sulfate; "Chenodeoxycholic acid-24glucuronide, CDCA-24G"; Deoxycholic acid 3-sulfate; Glycocholic acid 3-sulfate; Glycochenodeoxycholic acid 3-sulfate; Glycodeoxycholic acid 3-sulfate; Glycoursodeoxycholic acid 3-sulfate; Taurocholic acid 3-sulfate; Taurochenodeoxycholic acid 3-sulfate; Taurodeoxycholic acid 3-sulfate; Taurohyocholate; Tauroursodeoxycholic acid 3-sulfate; Ursodeoxycholic acid 3-sulfate; 5-S-Cysteinyldopa; "4-S-Glutathionyl-5,6-Dihydroxyindoline"; gamma-Aminobutyric acid; 3-dehydro-Lithocholate; "Lithocholic acid-24glucuronide, CDCA-24G"; Lithocholic acid 3-sulfate; "Chenodeoxycholic acid-3glucuronide, CDCA-3G"; "Lithocholic acid-3glucuronide, CDCA-3G"; "Hyodeoxycholic acid-6glucuronide, HDCA-6G"; "Hyodeoxycholic acid-24glucuronide, HDCA-24G"; Deoxycholic acid 3-glucuronide; "Deoxycholic acid-24glucuronide, CDA-24G"; "Hyocholic acid-6glucuronide, HCA-6G"; "Hyocholic acid-24glucuronide, HCA-24G"; (24S)-24-Hydroxycholesterol-24glucuronide.

Boundary reactions, Golgi apparatus, leaves the system: Sodium; Potassium.

Boundary reactions, mitochondrion, leaves the system: Biotin.

Boundary reactions, endoplasmic reticulum, both ways: Protein-Linked Serine Residue (Glycosaminoglycan Attachment Site).

Boundary reactions, nucleus, leaves the system: Sphingosine 1-phosphate.